One subsystem of Gut microbiome atlas model msp_1355, a genome-scale metabolic model of Ruminococcaceae bacterium UBA6353 (metagenomic species pangenome msp_1355): 13 reactions.
The model file names no subsystems; reactions are grouped by the subsystem or pathway that their identifiers have in BiGG, VMH, KEGG or MetaCyc, so a group may be only a fragment of its pathway.

1. 2-Hydroxybutane-1,2,4-tricarboxylate 2-oxoglutarate-lyase, EC 2.3.3.14, 4.1.3.21
   H2O + Acetyl-CoA + 2-Oxoglutarate -> CoA + H+ + Homocitrate  (cytosol)

2. N6-(L-1,3-Dicarboxypropyl)-L-lysine:NAD+ oxidoreductase, EC 1.5.1.7
   NADH + 2-Oxoglutarate + L-Lysine + H+ -> H2O + NAD + Saccharopine  (cytosol)

3. L-2-Aminoadipate:2-oxoglutarate aminotransferase, EC 2.6.1.39
   2-Oxoglutarate + L-2-Aminoadipate <-> L-Glutamate + 2-Oxoadipate  (cytosol)

4. Acetyl-L,L-diaminopimelate aminotransferase, EC 2.6.1.-
   2-Oxoglutarate + N-acetyl-LL-2,6-diaminopimelate <-> L-Glutamate + L-2-Acetamido-6-oxopimelate  (cytosol)

5. Acetyl-CoA:L-2,3,4,5-tetrahydrodipicolinate N2-acetyltransferase, EC 2.3.1.89
   H2O + Acetyl-CoA + tetrahydrodipicolinate <-> CoA + L-2-Acetamido-6-oxopimelate  (cytosol)

6. N6-Acetyl-LL-2,6-diaminoheptanedioate amidohydrolase, EC 3.5.1.47
   H2O + N-acetyl-LL-2,6-diaminopimelate -> Acetate + LL-2,6-Diaminopimelate  (cytosol)

7. N-Succinyl-LL-2,6-diaminoheptanedioate amidohydrolase, EC 3.5.1.18
   H2O + N-Succinyl-L-2,6-diaminopimelate <-> Succinate + LL-2,6-Diaminopimelate  (cytosol)

8. LL-2,6-Diaminoheptanedioate 2-epimerase, EC 5.1.1.7
   LL-2,6-Diaminopimelate <-> meso-2,6-Diaminopimelate  (cytosol)

9. meso-2,6-diaminoheptanedioate:NADP+ oxidoreductase (deaminating), EC 1.4.1.16
   H2O + NADP + meso-2,6-Diaminopimelate <-> NADPH + NH3 + H+ + L-2-Amino-6-oxopimelate  (cytosol)

10. UDP-N-acetylmuramoyl-L-alanyl-D-glutamate:meso-2,6-, EC 6.3.2.13
   ATP + meso-2,6-Diaminopimelate + UDP-N-acetylmuramoyl-L-alanyl-D-glutamate -> ADP + Phosphate + H+ + UDP-N-acetylmuramoyl-L-alanyl-D-gamma-glutamyl-meso-2-6-diaminopimelate  (cytosol)

11. UDP-N-acetylmuramoyl-L-alanyl-D-glutamyl-meso-2,6-, EC 6.3.2.10, 6.3.2.15
   ATP + Ala-Ala + UDP-N-acetylmuramoyl-L-alanyl-D-gamma-glutamyl-meso-2-6-diaminopimelate -> ADP + Phosphate + H+ + UDP-N-acetylmuramoyl-L-alanyl-D-glutamyl-6-carboxy-L-lysyl-D-alanyl- D-alanine  (cytosol)

12. LL-2,6-diaminoheptanedioate:2-oxoglutarate aminotransferase, EC 2.6.1.83
   2-Oxoglutarate + LL-2,6-Diaminopimelate -> H2O + L-Glutamate + H+ + tetrahydrodipicolinate  (cytosol)

13. 2,3,4,5-Tetrahydrodipicolinate:NADP+ oxidoreductase, EC 1.3.1.26
   NADP + tetrahydrodipicolinate <-> NADPH + H+ + Dihydrodipicolinate  (cytosol)

Subsystem: Lysine biosynthesis